One subsystem of 1225197.5 (emmamglass/Bacterial_Pathogens_GENRE_Database), a genome-scale metabolic model of Streptococcus mutans B04Sm5: 8 reactions and 10 genes.
The model file names no subsystems; reactions are grouped by the subsystem or pathway that their identifiers have in BiGG, VMH, KEGG or MetaCyc, so a group may be only a fragment of its pathway.
The model names genes by KEGG entries, such as smc:SmuNN2025_0109. These are probably homologs, not this organism's own genes.

- 1-Alcohol + NAD ⇌ RCHO + NADH + H+ in the cytosol. primary_alcohol:NAD+ oxidoreductase (EC 1.1.1.1, 1.1.1.71), encoded by smu:SMU_1867c or smc:SmuNN2025_0109 or smc:SmuNN2025_0126 or bcz:BCE33L3221 or aff:H3L97_04685.
- Butyryl-CoA + FAD ⇌ Crotonyl-CoA + FADH2 in the cytosol. Butanoyl-CoA:oxygen 2-oxidoreductase (EC 1.3.3.6, 1.3.8.1, 1.3.99.-), encoded by bmed:GYM46_11365.
- H2O + Crotonyl-CoA ⇌ (S)-3-Hydroxybutyryl-CoA in the cytosol. Probable Enoyl-Coa Hydratase/Isomerase (EC 4.2.1.-, 4.2.1.17, 4.2.1.55), encoded by dex:HWD60_13890.
- (2E)-Dodecenoyl-CoA + FADH2 → Lauroyl-CoA + FAD in the cytosol. Lauroyl-CoA:(acceptor) 2,3-oxidoreductase (EC 1.3.3.6, 1.3.99.-, 1.3.99.13), encoded by bmed:GYM46_11365.
- (2E)-Octenoyl-CoA + FADH2 → Octanoyl-CoA + FAD in the cytosol. Octanoyl-CoA:oxygen 2-oxidoreductase (EC 1.3.3.6, 1.3.99.-, 1.3.99.13), encoded by bmed:GYM46_11365.
- (2E)-Decenoyl-CoA + FADH2 → Decanoyl-CoA + FAD in the cytosol. Decanoyl-CoA:(acceptor) 2,3-oxidoreductase (EC 1.3.3.6, 1.3.99.-, 1.3.99.13), encoded by bmed:GYM46_11365.
- Higher fatty acid + ATP + ACP ⇌ PPi + AMP + H+ + Acyl-[acyl-carrier protein] in the cytosol. Long-chain-fatty-acid:[acyl-carrier-protein] ligase (AMP-forming) (EC 6.2.1.20), encoded by myn:MyAD_09740 or sku:Sulku_1357.
- 2 Acetyl-CoA ⇌ CoA + Acetoacetyl-CoA in the cytosol. Acetyl-Coa C-Acyltransferase, Putative / 3-Ketoacyl-Coa Thiolase, Putative (EC 2.3.1.9), encoded by metb:AW729_06550.

Subsystem: Fatty Acid Degradation